Pathway: Methane metabolism - Cutibacterium acnes TypeIA2 P.acn17
KEGG pathway pav00680
Organism: Cutibacterium acnes TypeIA2 P.acn17 (Prokaryotes > Bacteria > Actinomycetota > Cutibacterium)
Genes are placed on KEGG's reference pathway by orthology. The organism may not use every step.
Class: Metabolism > Energy metabolism

Methane is metabolized principally by methanotrophs and methanogens in the global carbon cycle. Methanotrophs consume methane as the only source of carbon, while methanogens produce methane as a metabolic byproduct. Methylotrophs, which are microorganisms that can obtain energy for growth by oxidizing one-carbon compounds, such as methanol and methane, are situated between methanotrophs and methanogens. Methanogens can obtain energy for growth by converting a limited number of substrates to methane under anaerobic conditions. Three types of methanogenic pathways are known: CO2 to methane, methanol to methane, and acetate to methane. Methanogens use 2-mercaptoethanesulfonate (CoM; coenzyme M) as the terminal methyl carrier in methanogenesis and have four enzymes for CoM biosynthesis. Coenzyme B-Coenzyme M heterodisulfide reductase (Hdr), requiring for the final reaction steps of methanogenic pathway, is divided into two types: cytoplasmic HdrABC in most methanogens and membrane-bound HdrED in Methanosarcina species. In methanotrophs and methyltrophs methane is oxidized to form formaldehyde, which is at the diverging point for further oxidation to CO2 for energy source and assimilation for biosynthesis. There are three pathways that convert formaldehyde to C2 or C3 compounds: serine pathway, ribulose monophosphate pathway, and xylulose monophosphate pathway. The first two pathways are found in prokaryotes and the third is found in yeast. As a special case of methylotrophs, various amines can be used as carbon sources in trimethylamine metabolism.

[Serine biosynthesis, glycerate-3P => serine (module M00020, complete in this genome)]
1) 3-Phospho-D-glycerate => 3-Phosphonooxypyruvate. 3-Phospho-D-glycerate + NAD+ <=> 3-Phosphonooxypyruvate + NADH + H+ (R01513, EC 1.1.1.95). Catalysed by D-3-phosphoglycerate dehydrogenase / 2-oxoglutarate reductase: TIA2EST22_06330.
2) 3-Phosphonooxypyruvate => O-Phospho-L-serine. O-Phospho-L-serine + 2-Oxoglutarate <=> 3-Phosphonooxypyruvate + L-Glutamate (R04173, EC 2.6.1.52). Catalysed by phosphoserine aminotransferase: TIA2EST22_02405.
3) O-Phospho-L-serine => L-Serine. O-Phospho-L-serine + H2O <=> L-Serine + Orthophosphate (R00582, EC 3.1.3.3). Catalysed by phosphoserine phosphatase: TIA2EST22_10030.

[Formaldehyde assimilation, ribulose monophosphate pathway (module M00345, partly present)]
1) D-Ribulose 5-phosphate + Formaldehyde => D-arabino-Hex-3-ulose 6-phosphate. Reaction R05338. No gene is listed for this step.
2) D-arabino-Hex-3-ulose 6-phosphate => D-Fructose 6-phosphate. Reaction R05339. No gene is listed for this step.
3) D-Fructose 6-phosphate => D-Fructose 1,6-bisphosphate. ATP + D-Fructose 6-phosphate <=> ADP + D-Fructose 1,6-bisphosphate (R00756, EC 2.7.1.11). Catalysed by 6-phosphofructokinase 1: TIA2EST22_11105; 6-phosphofructokinase 2: TIA2EST22_00720; ATP-dependent phosphofructokinase / diphosphate-dependent phosphofructokinase: TIA2EST22_00440.
4) D-Fructose 1,6-bisphosphate <=> D-Glyceraldehyde 3-phosphate. D-Fructose 1,6-bisphosphate <=> Glycerone phosphate + D-Glyceraldehyde 3-phosphate (R01068, EC 4.1.2.13). Catalysed by fructose-bisphosphate aldolase, class I: TIA2EST22_09905; fructose-bisphosphate aldolase, class II: TIA2EST22_09840.

[Further reactions]
  Glycine => L-Serine. 5,10-Methylenetetrahydrofolate + Glycine + H2O <=> Tetrahydrofolate + L-Serine (R00945, EC 2.1.2.1). Catalysed by glycine hydroxymethyltransferase: TIA2EST22_01855.
  2-Phospho-D-glycerate <=> Phosphoenolpyruvate. 2-Phospho-D-glycerate <=> Phosphoenolpyruvate + H2O (R00658, EC 4.2.1.11). Catalysed by enolase 1/2/3: eno (TIA2EST22_02730).
  Oxaloacetate => (S)-Malate. (S)-Malate + NAD+ <=> Oxaloacetate + NADH + H+ (R00342, EC 1.1.1.37). Catalysed by malate dehydrogenase: TIA2EST22_08545.
  (2R)-3-Sulfolactate => 3-Sulfopyruvate. (2R)-3-Sulfolactate + NAD+ <=> 3-Sulfopyruvate + NADH + H+ (R07136, EC 1.1.1.37). Catalysed by malate dehydrogenase: TIA2EST22_08545.
  L-Serine => 5,10-Methylenetetrahydromethanopterin. L-Serine + 5,6,7,8-Tetrahydromethanopterin <=> 5,10-Methylenetetrahydromethanopterin + Glycine + H2O (R09099, EC 2.1.2.1). Catalysed by glycine hydroxymethyltransferase: TIA2EST22_01855.
  2-Phospho-D-glycerate <=> 3-Phospho-D-glycerate (R01518, EC 5.4.2.11). Catalysed by 2,3-bisphosphoglycerate-dependent phosphoglycerate mutase: TIA2EST22_01830, TIA2EST22_04075.

[Compounds on the reference map, across all species]
CO2; Pyruvate; Acetyl-CoA; Acetate; Oxaloacetate; Glycine; Glyoxylate; Formate; L-Serine; Formaldehyde; Phosphoenolpyruvate; L-Tyrosine; D-Fructose 6-phosphate; Tetrahydrofolate; Glycerone phosphate; D-Glyceraldehyde 3-phosphate; Methanol; 5,10-Methylenetetrahydrofolate; (S)-Malate; Hydroxypyruvate; Glycerone; 3-Phospho-D-glycerate; D-Ribulose 5-phosphate; Methylamine; Acetyl phosphate; D-Xylulose 5-phosphate; CO; D-Glycerate; 2-Oxoadipate; D-Fructose 1,6-bisphosphate; Tyramine; Dimethylamine; Trimethylamine; Sulfoacetaldehyde; 2-Phospho-D-glycerate; Methanofuran; Coenzyme F420; Formylmethanofuran; O-Phospho-L-serine; S-Formylglutathione; N-Methyl-L-glutamate; Reduced coenzyme F420; Trimethylamine N-oxide; 5,6,7,8-Tetrahydromethanopterin; 5-Formyl-5,6,7,8-tetrahydromethanopterin; Methane; 3-Phosphonooxypyruvate; Coenzyme M; 2-(Methylthio)ethanesulfonate; 5,10-Methenyltetrahydromethanopterin; L-Malyl-CoA; 5,10-Methylenetetrahydromethanopterin; 5-Methyl-5,6,7,8-tetrahydromethanopterin; Coenzyme B; 5-Amino-6-(1-D-ribitylamino)uracil; Coenzyme M 7-mercaptoheptanoylthreonine-phosphate heterodisulfide; 3-Sulfopyruvate; D-arabino-Hex-3-ulose 6-phosphate; (2R)-O-Phospho-3-sulfolactate; (2R)-3-Sulfolactate; S-(Hydroxymethyl)glutathione; (R)-(Homo)2-citrate; 2-Oxopimelate; 2-Oxosuberate; 7-Oxoheptanoic acid; 7-Mercaptoheptanoic acid; 7-Mercaptoheptanoylthreonine; (-)-threo-Iso(homo)2-citrate; (R)-(Homo)3-citrate; (-)-threo-Iso(homo)3-citrate; 5-Methyl-H4SPT; Tetrahydrosarcinapterin; Coenzyme F420-3; Coenzyme F420-1; Coenzyme F420-0; 7,8-Didemethyl-8-hydroxy-5-deazariboflavin; (2S)-Lactyl-2-diphospho-5'-guanosine; (2S)-2-Phospholactate; cis-(Homo)2-aconitate; cis-(Homo)3-aconitate; gamma-Glutamyltyramine; (5-Formylfuran-3-yl)methyl phosphate; [5-(Aminomethyl)furan-3-yl]methyl phosphate; [5-(Aminomethyl)furan-3-yl]methyl diphosphate; (4-{4-[2-(gamma-L-Glutamylamino)ethyl]phenoxymethyl}furan-2-yl)methanamine; 5-Amino-5-(4-hydroxybenzyl)-6-(D-ribitylimino)-5,6-dihydrouracil; Dehydro coenzyme F420-0; Enolpyruvoyl-2-diphospho-5'-guanosine

[Modules complete in this genome]
  Serine biosynthesis, glycerate-3P => serine (M00020)

[Related pathways]
  Glycolysis / Gluconeogenesis; Pentose phosphate pathway; Glycine, serine and threonine metabolism; Lysine biosynthesis; Glyoxylate and dicarboxylate metabolism; Other carbon fixation pathways; Riboflavin metabolism; Folate biosynthesis; Nitrogen metabolism; Sulfur metabolism
